Cardiolipin Biosynthesis CL(8:0/10:0/10:0/25:0) (SMP0226130)

Organism: Homo sapiens
Category: Metabolite Pathway / Metabolic

Reactions among these elements:
1. Dihydroxyacetone phosphate + NADH => Glycerol 3-phosphate + NAD; enzyme: Glycerol-3-phosphate dehydrogenase [NAD(+)], cytoplasmic (GPD1)
2. Octanoyl-CoA + Glycerol 3-phosphate => Coenzyme A + LysoPA(8:0/0:0); enzyme: Glycerol-3-phosphate acyltransferase (GPAM)

Proteins:
Glycerol-3-phosphate dehydrogenase [NAD(+)], cytoplasmic (GPD1, P21695); 1-Acyl-sn-glycerol-3-phosphate acyltransferase epsilon (AGPAT5, Q9NUQ2); Phosphatidate cytidylyltransferase 2 (CDS2, O95674); CDP-diacylglycerol--glycerol-3-phosphate 3-phosphatidyltransferase, mitochondrial (PGS1, Q32NB8); Phosphatidylglycerophosphatase and protein-tyrosine phosphatase 1 (PTPMT1, Q8WUK0); Cardiolipin synthase (CRLS1, Q9UJA2); Glycerol-3-phosphate acyltransferase

Genes in the diagram:
GPAM

Metabolites:
CDP-DG(10:0/25:0); Coenzyme A; Cytidine monophosphate; Cytidine triphosphate; Decanoyl-CoA; Dihydroxyacetone phosphate; Glycerol 3-phosphate; Hydrogen Ion; LysoPA(8:0/0:0); NAD; NADH; Octanoyl-CoA; PA(8:0/10:0); PG(16:0/16:0); Phosphate; Pyrophosphate; Water

Description:
Cardiolipin (CL) is an important component of the inner mitochondrial membrane where it constitutes about 20% of the total lipid composition. It is essential for the optimal function of numerous enzymes that are involved in mitochondrial energy metabolism (Wikipedia). Cardiolipin biosynthesis occurs mainly in the mitochondria, but there also exists an alternative synthesis route for CDP-diacylglycerol that takes place in the endoplasmic reticulum. This second route may supplement this pathway. All membrane-localized enzymes are coloured dark green in the image. First, dihydroxyacetone phosphate (or glycerone phosphate) from glycolysis is used by the cytosolic enzyme glycerol-3-phosphate dehydrogenase [NAD(+)] to synthesize sn-glycerol 3-phosphate. Second, the mitochondrial outer membrane enzyme glycerol-3-phosphate acyltransferase esterifies an acyl-group to the sn-1 position of sn-glycerol 3-phosphate to form 1-acyl-sn-glycerol 3-phosphate (lysophosphatidic acid or LPA). Third, the enzyme 1-acyl-sn-glycerol-3-phosphate acyltransferase converts LPA into phosphatidic acid (PA or 1,2-diacyl-sn-glycerol 3-phosphate) by esterifying an acyl-group to the sn-2 position of the glycerol backbone. PA is then transferred to the inner mitochondrial membrane to continue cardiolipin synthesis. Fourth, magnesium-dependent phosphatidate cytidylyltransferase catalyzes the conversion of PA into CDP-diacylglycerol. Fifth, CDP-diacylglycerol--glycerol-3-phosphate 3-phosphatidyltransferase synthesizes phosphatidylglycerophosphate (PGP). Sixth, phosphatidylglycerophosphatase and protein-tyrosine phosphatase dephosphorylates PGP to form phosphatidylglycerol (PG). Last, cardiolipin synthase catalyzes the synthesis of cardiolipin by transferring a phosphatidyl group from a second CDP-diacylglycerol to PG. It requires a divalent metal cation cofactor.

References:
PMID 16678169, PMID 21173190, PMID 22409430, PMID 18238778, PMID 24549054, PMID 7772607, PMID 14702039, PMID 17974005